One subsystem of M_Bacteroides_thetaiotaomicron_VPI_5482 (IdunBurgos/SteadierCom-Case-Studies), a genome-scale metabolic model of Bacteroides thetaiotaomicron: 15 reactions and 21 genes.
The model file names no subsystems; reactions are grouped by the subsystem or pathway that their identifiers have in BiGG, VMH, KEGG or MetaCyc, so a group may be only a fragment of its pathway.

1. Alpha-Amylase, Extracellular (Strch1 -> Strch2), periplasmatic
   8 Water + starch, structure 1 (1,6-{7[1,4-Glc], 4[1,4-Glc]}) -> 8 D-glucose + starch, structure 2 (1,6-{2[1,4-Glc], [1,4-Glc]})  (periplasm)

2. Oligo-1, 6-Glucosidase (Strch2 ->Strch3), Extracellular, periplasmatic
   Water + starch, structure 2 (1,6-{2[1,4-Glc], [1,4-Glc]}) -> D-glucose + Maltose  (periplasm)

3. Alpha-Amylase, Extracellular (Glygn2 -> Glygn4), periplasmatic
   glycogen, structure 2 (glycogenin-1,6-{7[1,4-Glc], 4[1,4-Glc]}) + 8 Water -> 8 D-glucose + glycogen, structure 4 (glycogenin-1,6-{2[1,4-Glc], [1,4-Glc]})  (periplasm)

4. Oligo-1, 6-Glucosidase (Glygn4 -> Glygn5), Extracellular, periplasmatic
   glycogen, structure 4 (glycogenin-1,6-{2[1,4-Glc], [1,4-Glc]}) + Water -> D-glucose + glycogen, structure 5 (glycogenin-2[1,4-Glc])  (periplasm)

5. Glucoamylase, Extracellular (Glygn5 -> Malt), periplasmatic
   glycogen, structure 5 (glycogenin-2[1,4-Glc]) + Water -> Tyr-194 of apo-glycogenin protein (primer for glycogen synthesis) + Maltose  (periplasm)

6. Amylopectin hydrolysis, periplasmatic
   Amylopectin, 900 repeat units + 299 Water -> 300 maltotriose  (periplasm)

7. amylose hydrolysis by alpha-1,4-amylase, periplasmatic
   amylose (n=300 repeat units, alpha-1,4-glc) + 199 Water -> 100 D-glucose + 100 Maltose  (periplasm)

8. 1,4-beta-D-Glucan glucohydrolase, EC 3.2.1.21
   cellobiose + Water -> 2 D-glucose  (cytoplasm)
   Genes: 6666666.58896.peg.1898 or 6666666.58896.peg.3049 or 6666666.58896.peg.5018 or 6666666.58896.peg.3544 or 6666666.58896.peg.3528 or 6666666.58896.peg.1895 or 6666666.58896.peg.1897 or 6666666.58896.peg.3212

9. beta-glucosidase (methyl-alpha-D-glucoside), EC 3.2.1.21
   Water + alpha-Methyl-D-glucoside <-> D-glucose + methanol  (cytoplasm)
   Genes: 6666666.58896.peg.1898 or 6666666.58896.peg.3049 or 6666666.58896.peg.5018 or 6666666.58896.peg.3544 or 6666666.58896.peg.3528 or 6666666.58896.peg.1895 or 6666666.58896.peg.1897 or 6666666.58896.peg.3212

10. beta-glucosidase, EC 3.2.1.21
   Water + beta-Methylglucoside <-> D-glucose + methanol  (cytoplasm)
   Genes: 6666666.58896.peg.1898 or 6666666.58896.peg.3049 or 6666666.58896.peg.5018 or 6666666.58896.peg.3544 or 6666666.58896.peg.3528 or 6666666.58896.peg.1895 or 6666666.58896.peg.1897 or 6666666.58896.peg.3212

11. Maltodextrin glucosidase (dextrin), EC 3.2.1.20
   Dextrin + 5 Water -> 6 D-glucose  (cytoplasm)

12. Glycogen phosphorylase, EC 2.4.1.1
   Glycogen + proton + hydrogenphosphate <-> D-Glucose 1-phosphate + glycogen(n-1)  (cytoplasm)
   Genes: 6666666.58896.peg.1375 or 6666666.58896.peg.1160

13. Glucose-1-phosphate cytidylyltransferase (EC 2.7.7.33)
   CTP + D-Glucose 1-phosphate + proton <-> CDPglucose + Diphosphate  (cytoplasm)
   Genes: 6666666.58896.peg.1438

14. Alpha-Glucosidase, EC 3.2.1.20
   Water + Maltose -> 2 D-glucose  (cytoplasm)
   Genes: 6666666.58896.peg.145 or 6666666.58896.peg.719 or 6666666.58896.peg.3522 or 6666666.58896.peg.2807 or 6666666.58896.peg.1998 or 6666666.58896.peg.3527 or 6666666.58896.peg.3912 or 6666666.58896.peg.3380 or 6666666.58896.peg.3387 or 6666666.58896.peg.4438

15. pullulane hydrolysis by alpha-1,6 pullulanase and alpha-amylase, periplasmatic
   399 Water + pullulan (n=1200 repeat units, alpha-1,4 and alph-1,6 bounds) -> 400 maltotriose  (periplasm)

Genes: 6666666.58896.peg.1898, 6666666.58896.peg.3049, 6666666.58896.peg.5018, 6666666.58896.peg.3544, 6666666.58896.peg.3528, 6666666.58896.peg.1895, 6666666.58896.peg.1897, 6666666.58896.peg.3212, 6666666.58896.peg.1438, 6666666.58896.peg.1375, 6666666.58896.peg.1160, 6666666.58896.peg.145, 6666666.58896.peg.719, 6666666.58896.peg.3522, 6666666.58896.peg.2807, 6666666.58896.peg.1998, 6666666.58896.peg.3527, 6666666.58896.peg.3912, 6666666.58896.peg.3380, 6666666.58896.peg.3387, 6666666.58896.peg.4438

Subsystem: Starch and sucrose metabolism